One subsystem of akk_GCF_026072915.1 (Zhangjyfree/fast-mic-manuscript), a genome-scale metabolic model of an organism or community that the file does not name: 3 reactions and 1 gene.

1. Succinyl-CoA:glycine C-succinyl-transferase(decarboxylating), EC 2.3.1.37
   H+ + Glycine + Succinyl-CoA -> CO2 + 5-Aminolevulinate + CoA  (cytosol)
   Genes: NZ_AP025943_1_396

2. Succinyl-CoA:glycine C-succinyl-transferase(decarboxylating), EC 2.3.1.37
   Glycine + Succinyl-CoA <-> CoA + 2-Amino-3-oxoadipate  (cytosol)
   Genes: NZ_AP025943_1_396

3. Succinyl-CoA:glycine C-succinyl-transferase(decarboxylating), EC 2.3.1.37
   H+ + 2-Amino-3-oxoadipate -> CO2 + 5-Aminolevulinate  (cytosol)
   Genes: NZ_AP025943_1_396

Subsystem: 2-amino-3-hydroxycyclopent-2-enone biosynthesis